Thiamine metabolism in Lactobacillus amylovorus
Subsystem of Lactobacillus amylovorus strain UBA624 (Tjmoutinho/Lactobacillus), a genome-scale metabolic model of Lactobacillus amylovorus. It holds 6 reactions and 6 genes.
The model file names no subsystems; reactions are grouped by the subsystem or pathway that their identifiers have in BiGG, VMH, KEGG or MetaCyc, so a group may be only a fragment of its pathway.

- ATP + Thiamin ⇌ AMP + TPP + H+ in the cytosol. ATP:thiamine diphosphotransferase (EC 2.7.6.2), encoded by 1604__SBML_DOTCSBML_DOT__peg_._839.
- ATP + H+ + Thiamine phosphate ⇌ ADP + TPP in the cytosol. ATP:thiamin-phosphate phosphotransferase (EC 2.7.4.16), encoded by 1604__SBML_DOTCSBML_DOT__peg_._943.
- H2O + Thiamin → H+ + Toxopyrimidine + 4-Methyl-5--2-hydroxyethyl-thiazole in the cytosol. Thiamin hydrolase (EC 3.5.99.2), encoded by 1604__SBML_DOTCSBML_DOT__peg_._1114 or 1604__SBML_DOTCSBML_DOT__peg_._1115.
- ATP + Toxopyrimidine ⇌ ADP + H+ + 4-Amino-5-phosphomethyl-2-methylpyrimidine in the cytosol. ATP:4-amino-5-hydroxymethyl-2-methylpyrimidine 5-phosphotransferase (EC 2.7.1.49), encoded by 1604__SBML_DOTCSBML_DOT__peg_._818.
- ATP + H+ + 4-Amino-5-phosphomethyl-2-methylpyrimidine ⇌ ADP + 4-Amino-2-methyl-5-diphosphomethylpyrimidine in the cytosol. ATP:4-amino-2-methyl-5-phosphomethylpyrimidine phosphotransferase (EC 2.7.4.7), encoded by 1604__SBML_DOTCSBML_DOT__peg_._818.
- Pyruvate + H+ + Glyceraldehyde3-phosphate → CO2 + 1-deoxy-D-xylulose5-phosphate in the cytosol. 1-Deoxy-D-xylulose-5-phosphate pyruvate-lyase (carboxylating) (EC 2.2.1.7), encoded by 1604__SBML_DOTCSBML_DOT__peg_._532.